D-Glutamine and D-glutamate metabolism in Novosphingobium sp. MBES04
Subsystem of 1206458.0 (lanl/friendlyNets), a genome-scale metabolic model of Novosphingobium sp. MBES04. It holds 3 reactions and 4 genes.
The model file names no subsystems; reactions are grouped by the subsystem or pathway that their identifiers have in BiGG, VMH, KEGG or MetaCyc, so a group may be only a fragment of its pathway.

1. UDP-N-acetylmuramate:L-alanine ligase (ADP-forming), EC 6.3.2.8
   UDP-MurNAc + ATP + L-Alanine => UDP-N-acetylmuramoyl-L-alanine + ADP + Phosphate + H+  (cytosol)
   Genes: GAM03219.1 or GAM07262.1

2. UDP-N-acetylmuramoyl-L-alanine:D-glutamate ligase(ADP-forming), EC 6.3.2.9
   D-Glutamate + ATP + UDP-N-acetylmuramoyl-L-alanine => ADP + Phosphate + H+ + UDP-N-acetylmuramoyl-L-alanyl-D-glutamate  (cytosol)
   Genes: GAM03222.1

3. glutamate racemase, EC 5.1.1.3
   L-Glutamate <=> D-Glutamate  (cytosol)
   Genes: GAM06165.1